One subsystem of AGORA2 Salmonella enterica subsp arizonae serovar 62 z4 z23, a genome-scale metabolic model of Salmonella enterica subsp arizonae serovar 62 z4 z23, version 2.01: 15 reactions and 16 genes.

1. N-Acetylglucosamine Kinase, EC 2.7.1.59
   N-acetyl-D-glucosamine + ATP => N-acetyl-D-glucosamine 6-phosphate(2-) + ADP + H+  (cytosol)

2. N-Acetylglucosamine-6-Phosphate Deacetylase, EC 3.5.1.25
   N-acetyl-D-glucosamine 6-phosphate(2-) + H2O => Acetate + D-Glucosamine 6-phosphate  (cytosol)
   Genes: SARI_RS10545

3. Glucosamine-6-Phosphate Deaminase, EC 3.5.99.6
   D-Glucosamine 6-phosphate + H2O => D-Fructose 6-phosphate + Ammonium  (cytosol)
   Genes: SARI_RS10540

4. Glutamine-Fructose-6-Phosphate Transaminase, EC 2.6.1.16
   D-Fructose 6-phosphate + L-glutamine => D-Glucosamine 6-phosphate + L-glutamate  (cytosol)
   Genes: 41514.7.2271.peg or 41514.7.2900.peg or 41514.7.3588.peg

5. N-acetylmannosamine 6-phosphate epimerase, EC 5.1.3.9
   N-acetyl-D-mannosamine 6-phosphate(2-) <=> N-acetyl-D-glucosamine 6-phosphate(2-)  (cytosol)
   Genes: SARI_RS20070 or SARI_RS08725

6. N-Acetylneuraminate lyase, EC 4.1.3.3
   N-acetylneuraminate => N-acetyl-D-mannosamine + Pyruvate  (cytosol)
   Genes: SARI_RS20060

7. N-Acetyl-D-Mannosamine Kinase, EC 2.7.1.60
   N-acetyl-D-mannosamine + ATP => N-acetyl-D-mannosamine 6-phosphate(2-) + ADP + H+  (cytosol)
   Genes: SARI_RS20075

8. UDP-N-acetyl-D-glucosamine 2-epimerase (Hydrolysis), EC 3.2.1.183, 5.1.3.14, 5.1.3.7
   H2O + UDP-N-acetyl-alpha-D-glucosamine(2-) <=> N-acetyl-D-mannosamine + H+ + UDP  (cytosol)
   Genes: SARI_RS17430 or SARI_RS03765

9. Hexokinase (D-Glucosamine:ATP), EC 2.7.1.1, 2.7.1.8
   ATP + D-Glucosamine => ADP + D-Glucosamine 6-phosphate + H+  (cytosol)

10. UDP-N-Acetylglucosamine Diphosphorylase, EC 2.7.7.23
   N-Acetyl-D-glucosamine 1-phosphate + H+ + UTP => Diphosphate + UDP-N-acetyl-alpha-D-glucosamine(2-)  (cytosol)
   Genes: 41514.7.3587_5_4.peg

11. UDP-N-acetylglucosamine 2-epimerase, EC 5.1.3.14
   UDP-N-acetyl-alpha-D-glucosamine(2-) <=> UDP-N-acetyl-D-mannosamine  (cytosol)
   Genes: SARI_RS17430 or SARI_RS03765

12. UDP-N-acetyl-D-mannosamine oxidoreductase, EC 1.1.1.336
   H2O + 2 NAD+ + UDP-N-acetyl-D-mannosamine => 3 H+ + 2 NADH + UDP-N-acetyl-D-mannosaminouronate  (cytosol)
   Genes: SARI_RS17425

13. UDP-N-Acetylglucosamine 4-Epimerase, EC 5.1.3.7
   UDP-N-acetyl-alpha-D-glucosamine(2-) <=> UDP-N-acetyl-D-galactosamine(2-)  (cytosol)
   Genes: SARI_RS10100 or SARI_RS10100

14. UDP-N-acetylglucosamine acyltransferase, EC 2.3.1.129
   (R)-3-Hydroxytetradecanoyl-[acyl-carrier protein] + UDP-N-acetyl-alpha-D-glucosamine(2-) <=> acyl carrier protein + UDP-3-O-(3-hydroxytetradecanoyl)-N-acetylglucosamine  (cytosol)
   Genes: SARI_RS12965

15. UDP-N-acetylglucosamine 1-carboxyvinyltransferase (EC 2.5.1.7)
   Phosphoenolpyruvate + UDP-N-acetyl-alpha-D-glucosamine(2-) <=> phosphate + UDP-N-acetyl-3-O-(1-carboxyvinyl)-D-glucosamine  (cytosol)
   Genes: SARI_RS20220

Genes: SARI_RS20060, SARI_RS10545, SARI_RS20070, SARI_RS08725, SARI_RS20075, SARI_RS10540, 41514.7.2271.peg, 41514.7.2900.peg, 41514.7.3588.peg, SARI_RS17425, SARI_RS17430, SARI_RS03765, SARI_RS10100, SARI_RS12965, SARI_RS20220, 41514.7.3587_5_4.peg

Subsystem: Aminosugar metabolism